Pantoea_agglomerans_299R_SEED_model (roschlec/phdproject): Folate biosynthesis
Organism: Pantoea agglomerans 299R
13 reactions and 9 genes.
The model file names no subsystems; reactions are grouped by the subsystem or pathway that their identifiers have in BiGG, VMH, KEGG or MetaCyc, so a group may be only a fragment of its pathway.

- L-Glutamine + Chorismate ⇌ L-Glutamate + ADC in the cytosol_0. chorismate:L-glutamine aminotransferase (EC 2.6.1.85), encoded by fig|6666666.267997.peg.2734 or fig|6666666.267997.peg.3251 or fig|6666666.267997.peg.2608.
- ATP + L-Glutamate + Dihydropteroate → ADP + Phosphate + H+ + Dihydrofolate in the cytosol_0. 7,8-dihydropteroate:L-glutamate ligase (ADP-forming) (EC 6.3.2.12, 6.3.2.17), encoded by fig|6666666.267997.peg.3488 and fig|6666666.267997.peg.3488.
- ATP + L-Glutamate + Tetrahydrofolate → ADP + Phosphate + H+ + THF-L-glutamate in the cytosol_0. Tetrahydrofolate:L-glutamate gamma-ligase (ADP-forming) (EC 6.3.2.17), encoded by fig|6666666.267997.peg.3488 and fig|6666666.267997.peg.3488.
- ADC → Pyruvate + H+ + ABEE in the cytosol_0. 4-amino-4-deoxychorismate pyruvate-lyase (EC 4.1.3.38), encoded by fig|6666666.267997.peg.881.
- ABEE + 2-Amino-4-hydroxy-6-hydroxymethyl-7-8-dihydropteridinediphosphate → PPi + H+ + Dihydropteroate in the cytosol_0. 2 amino 4 hydroxy 6 hydroxymethyl 7 8 dihydropteridine diphosphate 4 aminobenzoate 2 amino 4 hydroxydihydropteridine 6 methenyltransferase (EC 2.5.1.15), encoded by fig|6666666.267997.peg.1731.
- ABEE + 6-hydroxymethyl dihydropterin ⇌ H2O + Dihydropteroate in the cytosol_0. 2 amino 4 hydroxy 6 hydroxymethyl 7 8 dihydropteridine 4 aminobenzoate 2 amino 4 hydroxydihydropteridine 6 methenyltransferase (EC 2.5.1.15), encoded by fig|6666666.267997.peg.1731.
- H2O + GTP → Formamidopyrimidine nucleoside triphosphate in the cytosol_0. GTP 8 9 hydrolase (EC 3.5.4.16), encoded by fig|6666666.267997.peg.3390.
- H2O + Formamidopyrimidine nucleoside triphosphate ⇌ Formate + H+ + 2,5-Diaminopyrimidine nucleoside triphosphate in the cytosol_0. formamidopyrimidine nucleoside triphosphate amidohydrolase (EC 3.5.4.16), encoded by fig|6666666.267997.peg.3390.
- 2,5-Diaminopyrimidine nucleoside triphosphate ⇌ 2,5-Diamino-6-(5'-triphosphoryl-3',4'-trihydroxy-2'-oxopentyl)- amino-4-oxopyrimidine in the cytosol_0. 2 5 Diaminopyrimidine nucleoside triphosphate mutase (EC 3.5.4.16), encoded by fig|6666666.267997.peg.3390.
- 2,5-Diamino-6-(5'-triphosphoryl-3',4'-trihydroxy-2'-oxopentyl)- amino-4-oxopyrimidine → H2O + 7,8-Dihydroneopterin 3'-triphosphate in the cytosol_0. 2 Amino 4 hydroxy 6 erythro 1 2 3 trihydroxypropyl dihydropteridine triphosphate hydrolase (EC 3.5.4.16), encoded by fig|6666666.267997.peg.3390.
- H2O + 7,8-Dihydroneopterin 3'-triphosphate → PPi + 2 H+ + Dihydroneopterin phosphate in the cytosol_0. Dihydroneopterin triphosphate pyrophosphatase (EC 3.6.1.-, 3.6.1.67), encoded by fig|6666666.267997.peg.592.
- 7,8-Dihydroneopterin 3'-triphosphate + 3 H2O → 3 Phosphate + 3 H+ + Dihydroneopterin in the cytosol_0. 2 Amino 4 hydroxy 6 erythro 1 2 3 trihydroxypropyl dihydropteridine triphosphate phosphohydrolase alkaline optimum (EC 3.1.3.1), encoded by unknown gene.
- Dihydroneopterin ⇌ Glycolaldehyde + 6-hydroxymethyl dihydropterin in the cytosol_0. 2 amino 4 hydroxy 6 D erythro 1 2 3 trihydroxypropyl 7 8 dihydropteridine glycolaldehyde lyase (EC 4.1.2.25), encoded by fig|6666666.267997.peg.205.